Pathway: Carbon fixation pathways in prokaryotes - Pseudomonas sp. AN-1
KEGG pathway psao00720
Organism: Pseudomonas sp. AN-1 (Prokaryotes > Bacteria > other Gammaproteobacteria > Pseudomonas)
Genes are placed on KEGG's reference pathway by orthology. The organism may not use every step.
Only part of this genome's gene assignments is listed here.
Class: Metabolism > Energy metabolism

Phosphate acetyltransferase-acetate kinase pathway, acetyl-CoA => acetate (module M00579, complete in this genome):
1) Acetyl-CoA <=> Acetyl phosphate. Acetyl-CoA + Orthophosphate <=> CoA + Acetyl phosphate (R00230, EC 2.3.1.8). Catalysed by phosphate acetyltransferase: pta (SK095_18960).
2) Acetyl phosphate <=> Acetate. ATP + Acetate <=> ADP + Acetyl phosphate (R00315, EC 2.7.2.1). Catalysed by acetate kinase: SK095_18965.

Reductive citrate cycle (Arnon-Buchanan cycle) (module M00173, partly present):
1) Acetyl-CoA => Pyruvate. Reaction R01196 or R10866.
2) Pyruvate => Phosphoenolpyruvate. ATP + Pyruvate + H2O <=> AMP + Phosphoenolpyruvate + Orthophosphate (R00199, EC 2.7.9.2). Catalysed by pyruvate, water dikinase: ppsA (SK095_08020).
3) Phosphoenolpyruvate => Oxaloacetate. Orthophosphate + Oxaloacetate <=> H2O + Phosphoenolpyruvate + CO2 (R00345, EC 4.1.1.31). Catalysed by phosphoenolpyruvate carboxylase: ppc (SK095_21455).
Alternative to steps 2-3: Pyruvate => Oxaloacetate. ATP + Pyruvate + HCO3- <=> ADP + Orthophosphate + Oxaloacetate (R00344, EC 6.4.1.1). Catalysed by pyruvate carboxylase subunit A: SK095_14440; pyruvate carboxylase subunit B: oadA (SK095_14445).
4) Oxaloacetate => (S)-Malate. Reaction R00342.
5) (S)-Malate <=> Fumarate. (S)-Malate <=> Fumarate + H2O (R01082, EC 4.2.1.2). Catalysed by fumarate hydratase, class I: SK095_19915; fumarate hydratase, class II: SK095_09755.
6) Fumarate <=> Succinate. Quinone + Succinate <=> Hydroquinone + Fumarate (R02164, EC 1.3.5.1). Catalysed by succinate dehydrogenase flavoprotein subunit: sdhA (SK095_01805); succinate dehydrogenase iron-sulfur subunit: SK095_01810; succinate dehydrogenase membrane anchor subunit: sdhD (SK095_01800).
7) Succinate => Succinyl-CoA. ATP + Succinate + CoA <=> ADP + Orthophosphate + Succinyl-CoA (R00405, EC 6.2.1.5). Catalysed by succinyl-CoA synthetase alpha subunit: sucD (SK095_01835); succinyl-CoA synthetase beta subunit: sucC (SK095_01830).
8) Succinyl-CoA => 2-Oxoglutarate. Reaction R01197.
9) 2-Oxoglutarate => Isocitrate. Isocitrate + NADP+ <=> 2-Oxoglutarate + CO2 + NADPH + H+ (R00267, EC 1.1.1.42). Catalysed by isocitrate dehydrogenase: SK095_07760.
10) Isocitrate => cis-Aconitate. Isocitrate <=> cis-Aconitate + H2O (R01900, EC 4.2.1.3). Catalysed by aconitate hydratase 2 / 2-methylisocitrate dehydratase: acnB (SK095_02110), acnB (SK095_03885); aconitate hydratase A / 2-methylisocitrate dehydratase: acnA (SK095_08150).
11) cis-Aconitate => Citrate. Citrate <=> cis-Aconitate + H2O (R01325, EC 4.2.1.3). Catalysed by aconitate hydratase 2 / 2-methylisocitrate dehydratase: acnB; aconitate hydratase A / 2-methylisocitrate dehydratase: acnA.
12) Citrate => (3S)-Citryl-CoA. Reaction R01322.
13) (3S)-Citryl-CoA => Oxaloacetate + Acetyl-CoA. Reaction R00354.

Further reactions:
Acetyl-CoA => Malonyl-CoA. ATP + Acetyl-CoA + HCO3- <=> ADP + Orthophosphate + Malonyl-CoA (R00742, EC 6.4.1.2). Catalysed by acetyl-CoA carboxylase, biotin carboxylase subunit: accC (SK095_13630); acetyl-CoA carboxylase carboxyl transferase subunit alpha: accA (SK095_00215); acetyl-CoA carboxylase carboxyl transferase subunit beta: accD (SK095_09090); acetyl-CoA carboxylase biotin carboxyl carrier protein: accB (SK095_13625).
Acetoacetyl-CoA => Acetyl-CoA. 2 Acetyl-CoA <=> CoA + Acetoacetyl-CoA (R00238, EC 2.3.1.9). Catalysed by acetyl-CoA C-acetyltransferase: SK095_02185, SK095_02725, SK095_03865, SK095_03900, SK095_18795.
CO2 => Formate. CO2 + Hydrogen <=> Formate (R12754, EC 1.17.98.5). Catalysed by formate dehydrogenase (hydrogenase) / hydrogen-dependent carbon dioxide reductase: fdhF (SK095_02690).
10-Formyltetrahydrofolate => 5,10-Methenyltetrahydrofolate. 5,10-Methenyltetrahydrofolate + H2O <=> 10-Formyltetrahydrofolate + H+ (R01655, EC 3.5.4.9). Catalysed by methylenetetrahydrofolate dehydrogenase (NADP+) / methenyltetrahydrofolate cyclohydrolase: folD (SK095_07980), folD (SK095_20245).
5,10-Methenyltetrahydrofolate => 5,10-Methylenetetrahydrofolate. 5,10-Methylenetetrahydrofolate + NADP+ <=> 5,10-Methenyltetrahydrofolate + NADPH (R01220, EC 1.5.1.5). Catalysed by methylenetetrahydrofolate dehydrogenase (NADP+) / methenyltetrahydrofolate cyclohydrolase: folD.
5,10-Methylenetetrahydrofolate => 5-Methyltetrahydrofolate. 5-Methyltetrahydrofolate + NAD+ <=> 5,10-Methylenetetrahydrofolate + NADH + H+ (R07168, EC 1.5.1.54). Catalysed by methylenetetrahydrofolate reductase (NADH): metF (SK095_13330).
Acetate => Acetyl-CoA. ATP + Acetate + CoA <=> AMP + Diphosphate + Acetyl-CoA (R00235, EC 6.2.1.1). Catalysed by acetyl-CoA synthetase: acs (SK095_12470).

Modules complete in this genome:
Phosphate acetyltransferase-acetate kinase pathway, acetyl-CoA => acetate (M00579)
